One subsystem of Path2Models BMID000000142588, a genome-scale metabolic model of Terriglobus roseus (strain DSM 18391 / NRRL B-41598 / KBS 63): 34 reactions and 28 genes.
The model assigns no subsystems; reactions are grouped by the KEGG pathway of their KEGG reaction, so a group may be only a fragment of its pathway. Arrows are two-way because the pipeline did not curate directions.

- L-argininium(1+) + fumarate(2-) <=> (N(omega)-L-arginino)succinate(1-) in the intracellular. 2-(Nomega-L-arginino)succinate arginine-lyase (fumarate-forming) (EC 4.3.2.1), encoded by Terro_1707 or Terro_4147.
- H(+) + diphosphate(3-) + AMP + (N(omega)-L-arginino)succinate(1-) <=> L-citrulline zwitterion + ATP + L-aspartate(1-) in the intracellular. L-Citrulline:L-aspartate ligase (AMP-forming) (EC 6.3.4.5), encoded by Terro_1708.
- H(+) + L-citrulline zwitterion + phosphate <=> L-ornithinium(1+) + carbamoyl phosphate(2-) in the intracellular. Carbamoyl-phosphate:L-ornithine carbamoyltransferase (EC 2.1.3.3), encoded by Terro_1709.
- H2O + N(2)-acetyl-L-ornithine zwitterion <=> L-ornithinium(1+) + acetate in the intracellular. N2-Acetyl-L-ornithine amidohydrolase (EC 3.5.1.14, 3.5.1.16), encoded by Terro_1965 or Terro_2331 or Terro_1463.
- L-ornithinium(1+) + N-acetyl-L-glutamate(2-) <=> N(2)-acetyl-L-ornithine zwitterion + L-glutamate in the intracellular. N2-Acetyl-L-ornithine:L-glutamate N-acetyltransferase (EC 2.3.1.35), encoded by Terro_1463 or Terro_1965 or Terro_2331.
- 2-oxoglutarate + N(2)-acetyl-L-ornithine zwitterion <=> 2-acetamido-5-oxopentanoate + L-glutamate in the intracellular. N2-Acetyl-L-ornithine:2-oxoglutarate aminotransferase (EC 2.6.1.11), encoded by Terro_1710.
- H(+) + N-acetyl-L-gamma-glutamyl phosphate(3-) + NADPH <=> 2-acetamido-5-oxopentanoate + NADP(+) + phosphate in the intracellular. N-acetyl-L-glutamate-5-semialdehyde:NADP+ 5-oxidoreductase (phosphrylating) (EC 1.2.1.38), encoded by Terro_1712.
- H2O + NADP(+) + L-glutamate <=> H(+) + NH4(+) + 2-oxoglutarate + NADPH in the intracellular. L-Glutamate:NADP+ oxidoreductase (deaminating) (EC 1.4.1.13, 1.4.1.2, 1.4.1.3, 1.4.1.4), encoded by Terro_2787 or Terro_1714 or Terro_3792 or Terro_4344.
- H2O + NAD(+) + L-glutamate <=> H(+) + NADH(2-) + NH4(+) + 2-oxoglutarate in the intracellular. L-glutamate:NAD+ oxidoreductase (deaminating) (EC 1.4.1.2, 1.4.1.3, 1.4.1.4), encoded by Terro_2787 or Terro_1714 or Terro_3792 or Terro_4344.
- 2-oxoglutarate + 4-hydroxy-L-glutamate(1-) <=> L-glutamate + D-4-hydroxy-2-oxoglutarate in the intracellular. L-erythro-4-hydroxyglutamate:2-oxoglutarate aminotransferase (EC 2.6.1.1, 2.6.1.23), encoded by Terro_3792.
- pyruvate + glyoxylate <=> D-4-hydroxy-2-oxoglutarate in the intracellular. D-4-Hydroxy-2-oxoglutarate glyoxylate-lyase (EC 4.1.1.3, 4.1.2.14, 4.1.3.16), encoded by Terro_4258.
- 4-hydroxy-L-glutamate(1-) + oxaloacetate <=> D-4-hydroxy-2-oxoglutarate + D-aspartate(1-) in the intracellular. D-Aspartate:2-oxoglutarate aminotransferase (EC 2.6.1.21), encoded by Terro_3792.
- H(+) + L-glutamine zwitterion + ADP + phosphate <=> NH4(+) + ATP + L-glutamate in the intracellular. L-Glutamate:ammonia ligase (ADP-forming) (EC 6.3.1.2), encoded by Terro_1807 or Terro_2038 or Terro_2405.
- H2O + L-glutamine zwitterion <=> NH4(+) + L-glutamate in the intracellular. L-Glutamine amidohydrolase (EC 1.4.1.13, 1.4.7.1, 3.5.1.2, 3.5.1.38, 4.3.3.6, 6.3.5.4, 6.3.5.5), encoded by Terro_2038 or Terro_2405 or Terro_1807.
- 2 H2O + (S)-1-pyrroline-5-carboxylate + NAD(+) <=> H(+) + NADH(2-) + L-glutamate in the intracellular. (S)-1-pyrroline-5-carboxylate:NAD+ oxidoreductase (EC 1.5.1.-, 1.5.1.12), encoded by Terro_3390.
- 2 H2O + (S)-1-pyrroline-5-carboxylate + NADP(+) <=> H(+) + NADPH + L-glutamate in the intracellular. (S)-1-pyrroline-5-carboxylate:NADP+ oxidoreductase (EC 1.5.1.12), encoded by Terro_3390.
- H(+) + CoA + N-acetyl-L-glutamate(2-) <=> acetyl-CoA(4-) + L-glutamate in the intracellular. acetyl-CoA:L-glutamate N-acetyltransferase (EC 2.1.4.1, 2.3.1.1), encoded by Terro_1463 or Terro_1706.
- H2O + L-glutamic 5-semialdehyde zwitterion + NAD(+) <=> 2 H(+) + NADH(2-) + L-glutamate in the intracellular. L-Glutamate 5-semialdehyde:NAD+ oxidoreductase (EC 1.5.1.12), encoded by Terro_3390.
- H(+) + H(+) + NADH(2-) + (S)-1-pyrroline-5-carboxylate <=> L-proline + NAD(+) in the intracellular. L-Proline:NAD+ 5-oxidoreductase (EC 1.5.1.2, 1.5.99.8), encoded by Terro_1388 or Terro_0937.
- H(+) + H(+) + NADH(2-) + 1-pyrroline-3-hydroxy-5-carboxylate <=> NAD(+) + trans-4-hydroxy-L-proline zwitterion in the intracellular. trans-4-Hydroxy-L-proline:NAD+ 5-oxidoreductase (EC 1.5.1.12, 1.5.1.2), encoded by Terro_1388.
- H(+) + H(+) + NADPH + 1-pyrroline-3-hydroxy-5-carboxylate <=> NADP(+) + trans-4-hydroxy-L-proline zwitterion in the intracellular. trans-4-Hydroxy-L-proline:NADP+ 5-oxidoreductase (EC 1.5.1.12, 1.5.1.2), encoded by Terro_1388.
- H(+) + FADH2 + 1-pyrroline-3-hydroxy-5-carboxylate <=> trans-4-hydroxy-L-proline zwitterion + FAD in the intracellular. trans-4-Hydroxy-L-proline:(acceptor) oxidoreductase (EC 1.5.-.-, 1.5.1.12, 1.5.99.8), encoded by Terro_1388.
- 2 H(+) + (S)-1-pyrroline-5-carboxylate + NADPH <=> L-proline + NADP(+) in the intracellular. L-Proline:NADP+ 5-oxidoreductase (EC 1.5.1.2), encoded by Terro_1388 or Terro_0937.
- 2 H2O + NADP(+) + 1-pyrroline-3-hydroxy-5-carboxylate <=> H(+) + 4-hydroxy-L-glutamate(1-) + NADPH in the intracellular. L-1-Pyrroline-3-hydroxy-5-carboxylate:NADP+ oxidoreductase (EC 1.5.1.12), encoded by Terro_3390.
- 2 H2O + NAD(+) + 1-pyrroline-3-hydroxy-5-carboxylate <=> H(+) + NADH(2-) + 4-hydroxy-L-glutamate(1-) in the intracellular. L-1-Pyrroline-3-hydroxy-5-carboxylate:NAD+ oxidoreductase (EC 1.5.1.-, 1.5.1.12), encoded by Terro_3390.
- H2O + L-4-hydroxyglutamate semialdehyde + NAD(+) <=> 2 H(+) + NADH(2-) + 4-hydroxy-L-glutamate(1-) in the intracellular. L-erythro-4-Hydroxyglutamate:NAD+ oxidoreductase (EC 1.5.1.12, 1.5.99.8), encoded by Terro_3390 or Terro_0937.
- H(+) + AH2 + (S)-1-pyrroline-5-carboxylate <=> L-proline + an oxidized electron acceptor in the intracellular. L-proline:(acceptor) oxidoreductase (EC 1.5.99.8), encoded by Terro_0937 or Terro_1388.
- H2O + a peptide <=> L-proline + a peptide in the intracellular. R00135 (EC 3.4.11.5), encoded by Terro_3175.
- H2O + agmatinium(2+) <=> N-carbamoylputrescinium(1+) + NH4(+) in the intracellular. Agmatine iminohydrolase (EC 3.5.3.12), encoded by Terro_1811.
- 2 H(+) + N-carbamoylputrescinium(1+) + H2O <=> putrescine + CO(2) + NH4(+) in the intracellular. N-Carbamoylputrescine amidohydrolase (EC 3.5.1.53), encoded by Terro_1809.
- H(+) + L-argininium(1+) <=> CO(2) + agmatinium(2+) in the intracellular. L-arginine carboxy-lyase (agmatine-forming) (EC 4.1.1.19), encoded by Terro_4233.
- H(+) + NH4(+) + 4-acetamidobutanal + hydrogen peroxide <=> H(+) + N-acetylputrescinium + H2O + dioxygen in the intracellular. N-Acetylputrescine:oxygen oxidoreductase(deaminating)(flavin-containing) (EC 1.4.3.4), encoded by Terro_0820 or Terro_3592.
- H2O + N-acetyl-L-citrullinate <=> L-citrulline zwitterion + acetate in the intracellular. N-acetyl-L-citrulline amidohydrolase (EC 3.5.1.16, 3.5.1.-), encoded by Terro_1965 or Terro_2331.
- ATP + N-acetyl-L-glutamate(2-) <=> N-acetyl-L-gamma-glutamyl phosphate(3-) + ADP in the intracellular. ATP:N-acetyl-L-glutamate 5-phosphotransferase (EC 2.7.2.8), encoded by Terro_1711.

Subsystem: Arginine and proline metabolism